Alternate Carbon Metabolism in Roseburia inulinivorans DSM 16841
Subsystem of Roseburia inulinivorans DSM 16841 (cgj-tang/MAMBO_MCMC_run), a genome-scale metabolic model of Roseburia inulinivorans DSM 16841. It holds 47 reactions and 70 genes.
The model file names no subsystems; reactions are grouped by the subsystem or pathway that their identifiers have in BiGG, VMH, KEGG or MetaCyc, so a group may be only a fragment of its pathway.

- (S)-propane-1,2-diol [extracellular] <-> (S)-propane-1,2-diol [cytosol]. S-Propane-1,2-diol facilitated transport, no gene assigned.
- H+ + (S)-lactaldehyde + NADH <-> (S)-propane-1,2-diol + NAD+ in the cytosol. lacaldehyde reductase (S-propane-1,2-diol forming) (EC 1.1.1.77), encoded by 0000000.0.peg.644 [g373].
- N-acetylneuraminate -> N-acetyl-D-mannosamine + pyruvate in the cytosol. N-Acetylneuraminate lyase (EC 4.1.3.3), encoded by 0000000.0.peg.800 [g35].
- N-acetyl-D-mannosamine + ATP -> N-acetyl-D-mannosamine 6-phosphate(2-) + ADP + H+ in the cytosol. N-acetyl-D-mannosamine kinase (EC 2.7.1.60), encoded by 0000000.0.peg.803 [g94].
- N-acetyl-D-mannosamine 6-phosphate(2-) <-> N-acetyl-D-glucosamine 6-phosphate(2-) in the cytosol. N-acetylmannosamine 6-phosphate epimerase (EC 5.1.3.9), encoded by 0000000.0.peg.802 [g93].
- N-acetyl-D-glucosamine 6-phosphate(2-) + H2O -> acetate + D-Glucosamine 6-phosphate in the cytosol. N-acetylglucosamine-6-phosphate deacetylase (EC 3.5.1.25), encoded by 0000000.0.peg.2448 [g58] and 0000000.0.peg.3995 [g59].
- D-Glucosamine 6-phosphate + H2O -> D-Fructose 6-phosphate + Ammonium in the cytosol. glucosamine-6-phosphate deaminase (EC 3.5.99.6), encoded by 0000000.0.peg.2449 [g267] or 0000000.0.peg.795 [g268].
- D-Mannose 6-phosphate <-> D-Fructose 6-phosphate in the cytosol. mannose-6-phosphate isomerase (EC 5.3.1.8), encoded by 0000000.0.peg.2589 [g385].
- D-Glyceraldehyde + H+ + NADH <-> Glycerol + NAD+ in the cytosol. alcohol dehydrogenase (glycerol) (EC 1.1.1.1), encoded by 0000000.0.peg.2556 [g15].
- Glycerol + NAD+ -> glycerone + H+ + NADH in the cytosol. Glycerol dehydrogenase (EC 1.1.1.6), encoded by 0000000.0.peg.2748 [g307].
- ATP + Glycerol -> ADP + Glycerol 3-phosphate + H+ in the cytosol. glycerol kinase (EC 2.1.4.1), encoded by 0000000.0.peg.1446 [g308].
- Glycerol 3-phosphate + NADP+ <-> Dihydroxyacetone phosphate + H+ + NADPH in the cytosol. glycerol-3-phosphate dehydrogenase (NADP) (EC 1.1.1.94), encoded by 0000000.0.peg.78 [g265].
- L-Fuculose 1-phosphate <-> Dihydroxyacetone phosphate + (S)-lactaldehyde in the cytosol. L-fuculose 1-phosphate aldolase (EC 4.1.2.17), no gene assigned.
- acetaldehyde + H2O + NAD+ -> acetate + 2 H+ + NADH in the cytosol. aldehyde dehydrogenase (acetaldehyde, NAD) (EC 1.2.1.3), encoded by 0000000.0.peg.3048 [g13].
- D-Altronate -> 2-Dehydro-3-deoxy-D-gluconate + H2O in the cytosol. altronate hydrolase (EC 4.2.1.7), encoded by 0000000.0.peg.3184 [g88].
- 2-Dehydro-3-deoxy-D-gluconate + ATP -> 2-Dehydro-3-deoxy-D-gluconate 6-phosphate + ADP + H+ in the cytosol. 2-dehydro-3-deoxygluconokinase (EC 2.7.1.178, 2.7.1.45), encoded by 622312.4.peg.3984 [g197] or 622312.4.peg.3985 [g198].
- L-arabinose <-> L-Ribulose in the cytosol. L-arabinose isomerase (EC 5.3.1.4), encoded by 0000000.0.peg.516 [g95].
- ATP + L-Ribulose -> ADP + H+ + L-Ribulose 5-phosphate in the cytosol. L-ribulokinase (L-ribulose) (EC 2.7.1.16), encoded by 0000000.0.peg.514 [g504].
- L-Ribulose 5-phosphate <-> D-xylulose 5-phosphate(2-) in the cytosol. L-ribulose-phosphate 4-epimerase (EC 5.1.3.4), encoded by 0000000.0.peg.179 [g505] or 0000000.0.peg.515 [g506].
- L-fucose <-> L-fuculose in the cytosol. L-fucose isomerase (EC 5.3.1.25), encoded by 0000000.0.peg.1515 [g246].
- ATP + L-fuculose -> ADP + L-Fuculose 1-phosphate + H+ in the cytosol. L-fuculokinase (EC 2.7.1.51), no gene assigned.
- H2O + Sucrose 6-phosphate -> D-Fructose + D-Glucose 6-phosphate in the cytosol. beta-fructofuranosidase (EC 3.2.1.26), encoded by 0000000.0.peg.3417 [g249].
- ATP + D-Fructose -> ADP + D-Fructose 6-phosphate + H+ in the cytosol. hexokinase (D-fructose:ATP) (EC 2.7.1.1), encoded by 0000000.0.peg.3416 [g325].
- ATP + D-Fructose 1-phosphate -> ADP + D-Fructose 1,6-bisphosphate + H+ in the cytosol. fructose-1-phosphate kinase (EC 2.7.1.56), encoded by 622312.4.peg.3908 [g252].
- H2O + Melibiose -> D-Galactose + D-glucose in the cytosol. a-galactosidase (melibiose) (EC 3.2.1.22), encoded by 0000000.0.peg.1102 [g274] or 0000000.0.peg.1973 [g275].
- D-glucuronate <-> D-Fructuronate in the cytosol. glucuronate isomerase (D-glucuronate) (EC 5.3.1.12), encoded by 0000000.0.peg.1710 [g319] or (0000000.0.peg.669 [g320] and 0000000.0.peg.670 [g321]).
- D-Mannonate + NAD+ <-> D-Fructuronate + H+ + NADH in the cytosol. Mannonate oxidoreductase (EC 1.1.1.57), encoded by 0000000.0.peg.2684 [g386].
- D-Galacturonate <-> D-Tagaturonate in the cytosol. glucuronate isomerase (D-galacturonate) (EC 5.3.1.12), encoded by 0000000.0.peg.1710 [g319] or (0000000.0.peg.669 [g320] and 0000000.0.peg.670 [g321]).
- D-Altronate + NAD+ <-> H+ + NADH + D-Tagaturonate in the cytosol. tagaturonate reductase (EC 1.1.1.58), encoded by 0000000.0.peg.3185 [g524].
- (3S)-3-Hydroxyadipyl-CoA + NAD+ -> H+ + NADH + 3-Oxoadipyl-CoA in the cytosol. 3-hydroxyadipyl-CoA dehydrogenase (NADH) (EC 1.1.1.35), encoded by 0000000.0.peg.3630 [g322].
- H2O + Lactose -> D-Galactose + D-glucose in the cytosol. b-galactosidase (EC 3.2.1.23), encoded by (0000000.0.peg.1106 [g365] and 0000000.0.peg.3213 [g366] and 0000000.0.peg.3214 [g367]) or 0000000.0.peg.1711 [g368] or (0000000.0.peg.2974 [g369] and 0000000.0.peg.3757 [g370]) or 0000000.0.peg.527 [g371] or 0000000.0.peg.813 [g372].
- H2O + maltotriose -> D-glucose + Maltose in the cytosol. Maltodextrin glucosidase (maltotriose) (EC 3.2.1.20), no gene assigned.
- Maltose + maltotriose -> D-glucose + Maltotetraose in the cytosol. Amylomaltase (maltotriose) (EC 2.4.1.25), encoded by (0000000.0.peg.1358 [g89] and 0000000.0.peg.3832 [g90] and 0000000.0.peg.3833 [g91]) or 0000000.0.peg.1588 [g92].
- Maltose + Maltotetraose -> D-glucose + maltopentaose in the cytosol. Amylomaltase (maltotetraose) (EC 2.4.1.25), encoded by (0000000.0.peg.1358 [g89] and 0000000.0.peg.3832 [g90] and 0000000.0.peg.3833 [g91]) or 0000000.0.peg.1588 [g92].
- Maltose + maltopentaose -> D-glucose + Maltohexaose in the cytosol. Amylomaltase (maltopentaose) (EC 2.4.1.25), encoded by (0000000.0.peg.1358 [g89] and 0000000.0.peg.3832 [g90] and 0000000.0.peg.3833 [g91]) or 0000000.0.peg.1588 [g92].
- Maltose + Maltohexaose -> D-glucose + maltoheptaose in the cytosol. Amylomaltase (maltohexaose) (EC 2.4.1.25), encoded by (0000000.0.peg.1358 [g89] and 0000000.0.peg.3832 [g90] and 0000000.0.peg.3833 [g91]) or 0000000.0.peg.1588 [g92].
- D-Mannonate -> 2-Dehydro-3-deoxy-D-gluconate + H2O in the cytosol. D-mannonate hydrolyase (EC 4.2.1.8), encoded by 0000000.0.peg.2685 [g406].
- 2-Oxobutanoate + CoA -> Formate + Propanoyl-CoA in the cytosol. 2-Oxobutanoate formate lyase (EC 2.3.1.54), encoded by 0000000.0.peg.1545 [g425] or 0000000.0.peg.1928 [g426].
- phosphate + Propanoyl-CoA -> CoA + Propanoyl phosphate in the cytosol. Phosphate acetyltransferase (EC 2.3.1.8), encoded by 0000000.0.peg.1756 [g493].
- ADP + Propanoyl phosphate <-> ATP + propionate in the cytosol. Propionate kinase (EC 2.7.2.1), encoded by 0000000.0.peg.39 [g33].
- ATP + D-Tagatose 6-phosphate -> ADP + H+ + D-Tagatose 1,6-biphosphate in the cytosol. Phosphofructokinase (EC 2.7.1.11), encoded by (0000000.0.peg.1940 [g441] and 0000000.0.peg.2432 [g442]) or 0000000.0.peg.2224 [g443] or 0000000.0.peg.3908 [g444] or 0000000.0.peg.398 [g445].
- 2-phosphonatoglycolate(3-) + H2O -> glycolate + phosphate in the cytosol. Phosphoglycolate phosphatase (EC 3.1.3.18), encoded by 0000000.0.peg.2299 [g456] or 0000000.0.peg.3582 [g457] or 0000000.0.peg.3589 [g458] or 0000000.0.peg.89 [g459].
- alpha-D-Ribose 1-phosphate <-> alpha-D-Ribose 5-phosphate in the cytosol. phosphopentomutase (EC 5.4.2.7), encoded by 0000000.0.peg.3207 [g477].
- ATP + L-Rhamnulose -> ADP + H+ + L-Rhamnulose 1-phosphate in the cytosol. rhamnulokinase (EC 2.7.1.5), encoded by 0000000.0.peg.1524 [g509] and 0000000.0.peg.1525 [g510].
- H2O + Sucrose -> D-Fructose + D-glucose in the cytosol. sucrose hydrolyzing enzyme (EC 3.2.1.26), no gene assigned.
- L-tartrate -> H2O + Oxaloacetate in the cytosol. L(+)-tartrate dehydratase (EC 4.2.1.32), encoded by (0000000.0.peg.2891 [g525] and 0000000.0.peg.2892 [g526]) or (0000000.0.peg.3615 [g527] and 0000000.0.peg.3616 [g528]).
- UDPglucose <-> UDP-D-galactose(2-) in the cytosol. UDPglucose 4-epimerase (EC 5.1.3.2), encoded by 0000000.0.peg.2297 [g562] or 0000000.0.peg.2317 [g563] or 0000000.0.peg.2335 [g564] or 0000000.0.peg.3268 [g565].

Genes: 0000000.0.peg.800, 0000000.0.peg.2448, 0000000.0.peg.3995, 0000000.0.peg.2556, 0000000.0.peg.3048, 0000000.0.peg.3184, 0000000.0.peg.1358, 0000000.0.peg.3832, 0000000.0.peg.3833, 0000000.0.peg.1588, 0000000.0.peg.802, 0000000.0.peg.803, 0000000.0.peg.516, 622312.4.peg.3984, 622312.4.peg.3985, 0000000.0.peg.1515, 0000000.0.peg.3417, 622312.4.peg.3908, 0000000.0.peg.78, 0000000.0.peg.2449, 0000000.0.peg.795, 0000000.0.peg.1102, 0000000.0.peg.1973, 0000000.0.peg.2748, 0000000.0.peg.1446, 0000000.0.peg.1710, 0000000.0.peg.669, 0000000.0.peg.670, 0000000.0.peg.3630, 0000000.0.peg.3416, 0000000.0.peg.1106, 0000000.0.peg.3213, 0000000.0.peg.3214, 0000000.0.peg.1711, 0000000.0.peg.2974, 0000000.0.peg.3757, 0000000.0.peg.527, 0000000.0.peg.813, 0000000.0.peg.644, 0000000.0.peg.2589, 0000000.0.peg.2684, 0000000.0.peg.2685, 0000000.0.peg.1545, 0000000.0.peg.1928, 0000000.0.peg.1940, 0000000.0.peg.2432, 0000000.0.peg.2224, 0000000.0.peg.3908, 0000000.0.peg.398, 0000000.0.peg.2299, 0000000.0.peg.3582, 0000000.0.peg.3589, 0000000.0.peg.89, 0000000.0.peg.39, 0000000.0.peg.3207, 0000000.0.peg.1756, 0000000.0.peg.514, 0000000.0.peg.179, 0000000.0.peg.515, 0000000.0.peg.1524, 0000000.0.peg.1525, 0000000.0.peg.3185, 0000000.0.peg.2891, 0000000.0.peg.2892, 0000000.0.peg.3615, 0000000.0.peg.3616, 0000000.0.peg.2297, 0000000.0.peg.2317, 0000000.0.peg.2335, 0000000.0.peg.3268